One subsystem of AGORA2 Streptococcus mutans NLML1, a genome-scale metabolic model of Streptococcus mutans NLML1, version 2.01: 3 reactions and 1 gene.

- 3-Hydroxy-OPC4-CoA + NAD+ <=> 3-Oxo-OPC4-CoA + H+ + NADH in the cytosol. 3-Hydroxy-OPC4-CoA :NAD+ Oxidoreductase, encoded by WP_002276148.1.
- 3-Hydroxy-OPC6-CoA + NAD+ <=> 3-Oxo-OPC6-CoA + H+ + NADH in the cytosol. 3-Hydroxy-OPC6-CoA:NAD+ Oxidoreductase, encoded by WP_002276148.1.
- 3-Hydroxy-OPC8-CoA + NAD+ <=> 3-Oxo-OPC8-CoA + H+ + NADH in the cytosol. 3-Hydroxy-OPC8-CoA:NAD+ Oxidoreductase, encoded by WP_002276148.1.

Subsystem: Fatty acid biosynthesis